Nicotinate and nicotinamide metabolism in Saccharomyces cerevisiae S288C
Subsystem of Model Exported from COBRA Toolbox (hongzhonglu/yeast_GEM_multi_omics_analysis), a genome-scale metabolic model of Saccharomyces cerevisiae S288C. It holds 15 reactions and 17 genes.

1. 5'-nucleotidase (CMP) (r_0076)
   CMP + H2O -> cytidine + phosphate  (cytoplasm)
   Genes: PHM8 [YER037W] or SDT1 [YGL224C]

2. 5'-nucleotidase (UMP) (r_0078)
   H2O + UMP -> phosphate + uridine  (cytoplasm)
   Genes: PHM8 [YER037W] or SDT1 [YGL224C]

3. NAD kinase (r_0765)
   ATP + NAD -> ADP + H+ + NADP(+)  (cytoplasm)
   Genes: YEF1 [YEL041W] or UTR1 [YJR049C]

4. NAD kinase (r_0766)
   ATP + NAD -> ADP + H+ + NADP(+)  (cytoplasm)
   Genes: YEF1 [YEL041W] or UTR1 [YJR049C] or POS5 [YPL188W]

5. NAD nucleosidase nuclear (r_0767)
   H2O + NAD -> ADP-ribose + H+ + nicotinamide  (cytoplasm)
   Genes: SIR2 [YDL042C] or HST4 [YDR191W] or HST1 [YOL068C] or HST3 [YOR025W] or HST2 [YPL015C]

6. NADH kinase (r_0771)
   ATP + NADH -> ADP + H+ + NADPH  (cytoplasm)
   Genes: YEF1 [YEL041W] or UTR1 [YJR049C]

7. NADH kinase mitochondrial (r_0772)
   ATP + NADH -> ADP + H+ + NADPH  (cytoplasm)
   Genes: YEF1 [YEL041W] or UTR1 [YJR049C] or POS5 [YPL188W]

8. NAPRtase (r_0775)
   ATP + H+ + nicotinate + PRPP -> ADP + diphosphate + nicotinic acid D-ribonucleotide + phosphate  (cytoplasm)
   Genes: NPT1 [YOR209C]

9. nicotinamidase (r_0781)
   H2O + nicotinamide -> ammonium + nicotinate  (cytoplasm)
   Genes: PNC1 [YGL037C]

10. NAPRtase (r_0774)
   ATP + H+ + nicotinate + PRPP -> ADP + diphosphate + nicotinic acid D-ribonucleotide + phosphate  (cytoplasm)
   Genes: NPT1 [YOR209C]

11. nicotinate-nucleotide adenylyltransferase (r_0785)
   ATP + H+ + nicotinic acid D-ribonucleotide -> deamido-NAD(+) + diphosphate  (cytoplasm)
   Genes: NMA2 [YGR010W] or NMA1 [YLR328W]

12. NAD synthase (r_0768)
   ATP + deamido-NAD(+) + H2O + L-glutamine -> AMP + diphosphate + H+ + L-glutamate + NAD  (cytoplasm)
   Genes: QNS1 [YHR074W]

13. nicotinamide-nucleotide adenylyltransferase (r_0783)
   ATP + H+ + NMN -> diphosphate + NAD  (cytoplasm)
   Genes: POF1 [YCL047C] or NMA1 [YLR328W]

14. nicotinate-nucleotide diphosphorylase (carboxylating) (r_0786)
   2 H+ + PRPP + quinolinate -> CO2 + diphosphate + nicotinic acid D-ribonucleotide  (cytoplasm)
   Genes: BNA6 [YFR047C]

15. nicotinate-nucleotide diphosphorylase (carboxylating) (r_0787)
   2 H+ + PRPP + quinolinate -> CO2 + diphosphate + nicotinic acid D-ribonucleotide  (cytoplasm)
   Genes: BNA6 [YFR047C]

Genes: PHM8, SDT1, YEF1, UTR1, POS5, SIR2, HST4, HST1, HST3, HST2, QNS1, NPT1, PNC1, POF1, NMA1, NMA2, BNA6